De Novo Triacylglycerol Biosynthesis TG(16:1(9Z)/20:5(5Z,8Z,11Z,14Z,17Z)/20:1(11Z)) (SMP0021611, PW022486)

Organism: Homo sapiens
Category: Metabolite Pathway / Metabolic

Description:
A triglyceride (TG, triacylglycerol, TAG, or triacylglyceride) is an ester derived from glycerol and three fatty acids. Triglycerides are the main constituents of body fat in humans and other animals, as well as vegetable fat. They are also present in the blood to enable the bidirectional transference of adipose fat and blood glucose from the liver, and are a major component of human skin oils. (Wikipedia) De novo biosynthesis of triglycerides is also known as the phosphatidic acid pathway, and it is mainly associated with the liver and adipose tissue. All membrane-localized enzymes are coloured dark green in the image. First, dihydroxyacetone phosphate (or glycerone phosphate) from glycolysis is used by the cytosolic enzyme glycerol-3-phosphate dehydrogenase [NAD(+)] to synthesize sn-glycerol 3-phosphate. Second, the mitochondrial outer membrane enzyme glycerol-3-phosphate acyltransferase esterifies an acyl-group to the sn-1 position of sn-glycerol 3-phosphate to form 1-acyl-sn-glycerol 3-phosphate (lysophosphatidic acid or LPA). The next three steps are localized to the endoplasmic reticulum membrane. The enzyme 1-acyl-sn-glycerol-3-phosphate acyltransferase converts LPA into phosphatidic acid (1,2-diacyl-sn-glycerol 3-phosphate) by esterifying an acyl-group to the sn-2 position of the glycerol backbone. Next, magnesium-dependent phosphatidate phosphatase catalyzes the conversion of phosphatidic acid into diacylglycerol. Last, the enzyme diacylglycerol O-acyltransferase synthesizes triacylglycerol from diacylglycerol and a fatty acyl-CoA.

Proteins:
Glycerol-3-phosphate acyltransferase 1, mitochondrial (GPAM, Q9HCL2); Glycerol-3-phosphate dehydrogenase [NAD(+)], cytoplasmic (GPD1, P21695); 1-acyl-sn-glycerol-3-phosphate acyltransferase alpha (AGPAT1, Q99943); Diacylglycerol O-acyltransferase 1 (DGAT1, O75907); Phosphatidate phosphatase LPIN1 (LPIN1, Q14693)

Metabolites:
Coenzyme A; DG(16:1(9Z)/20:5(5Z,8Z,11Z,14Z,17Z)/0:0); Dihydroxyacetone phosphate; Eicosapentaenoyl-CoA; Glycerol 3-phosphate; Gondoyl-CoA; Hydrogen Ion; LPA(16:1(9Z)/0:0); NAD; NADH; PA(16:1(9Z)/20:5(5Z,8Z,11Z,14Z,17Z)); Palmitoleyl-CoA; Phosphate; TG(16:1(9Z)/20:5(5Z,8Z,11Z,14Z,17Z)/20:1(11Z)); Water

Reactions and transport:
1. NADH + Dihydroxyacetone phosphate + Hydrogen Ion => NAD + Glycerol 3-phosphate; catalyst: Glycerol-3-phosphate dehydrogenase [NAD(+)], cytoplasmic (GPD1)
2. Palmitoleyl-CoA + Glycerol 3-phosphate => Coenzyme A + LPA(16:1(9Z)/0:0); catalyst: Glycerol-3-phosphate acyltransferase 1, mitochondrial (GPAM)
3. Eicosapentaenoyl-CoA + LPA(16:1(9Z)/0:0) => Coenzyme A + PA(16:1(9Z)/20:5(5Z,8Z,11Z,14Z,17Z)); catalyst: 1-acyl-sn-glycerol-3-phosphate acyltransferase alpha (AGPAT1)
4. Water + PA(16:1(9Z)/20:5(5Z,8Z,11Z,14Z,17Z)) => DG(16:1(9Z)/20:5(5Z,8Z,11Z,14Z,17Z)/0:0) + Phosphate; catalyst: Phosphatidate phosphatase LPIN1 (LPIN1)
5. Gondoyl-CoA + DG(16:1(9Z)/20:5(5Z,8Z,11Z,14Z,17Z)/0:0) => Coenzyme A + TG(16:1(9Z)/20:5(5Z,8Z,11Z,14Z,17Z)/20:1(11Z)); catalyst: Diacylglycerol O-acyltransferase 1 (DGAT1)

Linked pathways:
Glycolysis via Dihydroxyacetone phosphate

References:
PMID 18238778, PMID 21873652, PMID 16214399, PMID 8944226, PMID 24549054, PMID 7772607, PMID 14702039, PMID 17974005